PWY-5669, PHOSLIPSYN-PWY, PHOSLIPSYN2-PWY, PWY-7509 in an organism or community that the file does not name
Subsystem of Generated from BioCyc Pathway/Genome Database (bernardnguyen/RetSynth), a genome-scale metabolic model of an organism or community that the file does not name. It holds 21 reactions and 8 genes.

- CDP-1,2-dioctadecanoylglycerol + L-serine ⇌ CMP + phosphatidylserine (dioctadecanoyl, n-C18:0) + H+ in the CCO-CYTOSOL. PHOSPHASERSYN-RXN-CPD-12814/SER//CMP/CPD-12816/PROTON.36. (EC 2.7.8.8), encoded by (b2585) or (G-11081) or (G-9858).
- phosphatidylserine (dioctadecanoyl, n-C18:0) + H+ → 1,2-dioctadecanoyl-phosphatidyl-ethanolamine + CO2 in the CCO-CYTOSOL. PHOSPHASERDECARB-RXN-CPD-12816/PROTON//CPD-12818/CARBON-DIOXIDE.43. (EC 4.1.1.65), encoded by (b4160) or (AT4G16700) or (AT4G25970) or (AT5G57190) or (HS01985).
- CDP-1,2-dipalmitoylglycerol + L-serine ⇌ CMP + 1,2-dipalmitoyl-phosphatidylserine + H+ in the CCO-CYTOSOL. PHOSPHASERSYN-RXN-CPD-12815/SER//CMP/CPD-12817/PROTON.36. (EC 2.7.8.8), encoded by (b2585) or (G-11081) or (G-9858).
- 1,2-dipalmitoyl-phosphatidylserine + H+ → 1,2-dipalmitoyl-phosphatidyl-ethanolamine + CO2 in the CCO-CYTOSOL. PHOSPHASERDECARB-RXN-CPD-12817/PROTON//CPD-12819/CARBON-DIOXIDE.43. (EC 4.1.1.65), encoded by (b4160) or (AT4G16700) or (AT4G25970) or (AT5G57190) or (HS01985).
- CDP-1-palmitoyl-2-palmitoleoylglycerol + L-serine ⇌ CMP + phosphatidylserine (1-palmitoyl, 2-palmitoleoyl) + H+ in the CCO-CYTOSOL. PHOSPHASERSYN-RXN-CPD-18358/SER//CMP/CPD-18363/PROTON.36. (EC 2.7.8.8), encoded by (b2585) or (G-11081) or (G-9858).
- phosphatidylserine (1-palmitoyl, 2-palmitoleoyl) + H+ → phosphatidylethanolamine (1-palmitoyl, 2-palmitoleoyl) + CO2 in the CCO-CYTOSOL. PHOSPHASERDECARB-RXN-CPD-18363/PROTON//CPD-18367/CARBON-DIOXIDE.43. (EC 4.1.1.65), encoded by (b4160) or (AT4G16700) or (AT4G25970) or (AT5G57190) or (HS01985).
- CDP-1-myristoyl-2-palmitoleoylglycerol + L-serine ⇌ CMP + phosphatidylserine (1-myristoyl, 2-palmitoleoyl) + H+ in the CCO-CYTOSOL. PHOSPHASERSYN-RXN-CPD-18387/SER//CMP/CPD-18402/PROTON.36. (EC 2.7.8.8), encoded by (b2585) or (G-11081) or (G-9858).
- phosphatidylserine (1-myristoyl, 2-palmitoleoyl) + H+ → phosphatidylethanolamine (1-myristoyl, 2-palmitoleoyl) + CO2 in the CCO-CYTOSOL. PHOSPHASERDECARB-RXN-CPD-18402/PROTON//CPD-18403/CARBON-DIOXIDE.43. (EC 4.1.1.65), encoded by (b4160) or (AT4G16700) or (AT4G25970) or (AT5G57190) or (HS01985).
- CDP-1,2-dimyristoylglycerol + L-serine ⇌ CMP + phosphatidylserine (1,2-dimyristoyl) + H+ in the CCO-CYTOSOL. PHOSPHASERSYN-RXN-CPD-18388/SER//CMP/CPD-18401/PROTON.36. (EC 2.7.8.8), encoded by (b2585) or (G-11081) or (G-9858).
- phosphatidylserine (1,2-dimyristoyl) + H+ → 1,2-dimyristoyl-phosphatidyl-ethanolamine + CO2 in the CCO-CYTOSOL. PHOSPHASERDECARB-RXN-CPD-18401/PROTON//CPD-17087/CARBON-DIOXIDE.43. (EC 4.1.1.65), encoded by (b4160) or (AT4G16700) or (AT4G25970) or (AT5G57190) or (HS01985).
- 1-16:1-2-18:3-phosphatidylserine + H+ → 1-16:1-2-18:3-phosphatidylethanolamine + CO2 in the CCO-CYTOSOL. PHOSPHASERDECARB-RXN-CPD-8335/PROTON//CPD-8288/CARBON-DIOXIDE.41. (EC 4.1.1.65), encoded by (b4160) or (AT4G16700) or (AT4G25970) or (AT5G57190) or (HS01985).
- 1-18:0-2-18:1-phosphatidylserine + H+ → 1-18:0-2-18:1-phosphatidylethanolamine + CO2 in the CCO-CYTOSOL. PHOSPHASERDECARB-RXN-CPD-8336/PROTON//CPD-8289/CARBON-DIOXIDE.41. (EC 4.1.1.65), encoded by (b4160) or (AT4G16700) or (AT4G25970) or (AT5G57190) or (HS01985).
- 1-18:2-2-18:3-phosphatidylserine + H+ → 1-18:2-2-18:3-phosphatidylethanolamine + CO2 in the CCO-CYTOSOL. PHOSPHASERDECARB-RXN-CPD-8341/PROTON//CPD-8296/CARBON-DIOXIDE.41. (EC 4.1.1.65), encoded by (b4160) or (AT4G16700) or (AT4G25970) or (AT5G57190) or (HS01985).
- 1-18:3-2-18:3-phosphatidylserine + H+ → 1-18:3-2-18:3-phosphatidylethanolamine + CO2 in the CCO-CYTOSOL. PHOSPHASERDECARB-RXN-CPD-8342/PROTON//CPD-8297/CARBON-DIOXIDE.41. (EC 4.1.1.65), encoded by (b4160) or (AT4G16700) or (AT4G25970) or (AT5G57190) or (HS01985).
- 1-20:0-2-18:2-phosphatidylserine + H+ → 1-20:0-2-18:2-phosphatidylethanolamine + CO2 in the CCO-CYTOSOL. PHOSPHASERDECARB-RXN-CPD-8397/PROTON//CPD-8383/CARBON-DIOXIDE.41. (EC 4.1.1.65), encoded by (b4160) or (AT4G16700) or (AT4G25970) or (AT5G57190) or (HS01985).
- 1-20:2-2-18:3-phosphatidylserine + H+ → 1-20:2-2-18:3-phosphatidylethanolamine + CO2 in the CCO-CYTOSOL. PHOSPHASERDECARB-RXN-CPD-8402/PROTON//CPD-8388/CARBON-DIOXIDE.41. (EC 4.1.1.65), encoded by (b4160) or (AT4G16700) or (AT4G25970) or (AT5G57190) or (HS01985).
- 1-20:3-2-18:3-phosphatidylserine + H+ → 1-20:3-2-18:3-phosphatidylethanolamine + CO2 in the CCO-CYTOSOL. PHOSPHASERDECARB-RXN-CPD-8403/PROTON//CPD-8389/CARBON-DIOXIDE.41. (EC 4.1.1.65), encoded by (b4160) or (AT4G16700) or (AT4G25970) or (AT5G57190) or (HS01985).
- 1-22:0-2-18:2-phosphatidylserine + H+ → 1-22:0-2-18:2-phosphatidylethanolamine + CO2 in the CCO-CYTOSOL. PHOSPHASERDECARB-RXN-CPD-8405/PROTON//CPD-8390/CARBON-DIOXIDE.41. (EC 4.1.1.65), encoded by (b4160) or (AT4G16700) or (AT4G25970) or (AT5G57190) or (HS01985).
- 1-22:0-2-18:3-phosphatidylserine + H+ → 1-22:0-2-18:3-phosphatidylethanolamine + CO2 in the CCO-CYTOSOL. PHOSPHASERDECARB-RXN-CPD-8406/PROTON//CPD-8391/CARBON-DIOXIDE.41. (EC 4.1.1.65), encoded by (b4160) or (AT4G16700) or (AT4G25970) or (AT5G57190) or (HS01985).
- 1-24:0-2-18:2-phosphatidylserine + H+ → 1-24:0-2-18:2-phosphatidylethanolamine + CO2 in the CCO-CYTOSOL. PHOSPHASERDECARB-RXN-CPD-8409/PROTON//CPD-8392/CARBON-DIOXIDE.41. (EC 4.1.1.65), encoded by (b4160) or (AT4G16700) or (AT4G25970) or (AT5G57190) or (HS01985).
- 1-24:1-2-18:3-phosphatidylserine + H+ → 1-24:1-2-18:3-phosphatidylethanolamine + CO2 in the CCO-CYTOSOL. PHOSPHASERDECARB-RXN-CPD-8704/PROTON//CPD-8395/CARBON-DIOXIDE.41. (EC 4.1.1.65), encoded by (b4160) or (AT4G16700) or (AT4G25970) or (AT5G57190) or (HS01985).

Genes: b2585, G-11081, G-9858, b4160, AT4G16700, AT4G25970, AT5G57190, HS01985